# Cardiolipin Biosynthesis CL(16:0/16:1(9Z)/16:0/18:2(9Z,11Z)) (SMP0664159)

Organism: Rattus norvegicus
Category: Metabolite Pathway / Metabolic
Propagated by homology from SMP0223645

## Summary
Cardiolipin (CL) is an important component of the inner mitochondrial membrane where it constitutes about 20% of the total lipid composition. It is essential for the optimal function of numerous enzymes that are involved in mitochondrial energy metabolism (Wikipedia). Cardiolipin biosynthesis occurs mainly in the mitochondria, but there also exists an alternative synthesis route for CDP-diacylglycerol that takes place in the endoplasmic reticulum. This second route may supplement this pathway. All membrane-localized enzymes are coloured dark green in the image. First, dihydroxyacetone phosphate (or glycerone phosphate) from glycolysis is used by the cytosolic enzyme glycerol-3-phosphate dehydrogenase [NAD(+)] to synthesize sn-glycerol 3-phosphate. Second, the mitochondrial outer membrane enzyme glycerol-3-phosphate acyltransferase esterifies an acyl-group to the sn-1 position of sn-glycerol 3-phosphate to form 1-acyl-sn-glycerol 3-phosphate (lysophosphatidic acid or LPA). Third, the enzyme 1-acyl-sn-glycerol-3-phosphate acyltransferase converts LPA into phosphatidic acid (PA or 1,2-diacyl-sn-glycerol 3-phosphate) by esterifying an acyl-group to the sn-2 position of the glycerol backbone. PA is then transferred to the inner mitochondrial membrane to continue cardiolipin synthesis. Fourth, magnesium-dependent phosphatidate cytidylyltransferase catalyzes the conversion of PA into CDP-diacylglycerol. Fifth, CDP-diacylglycerol--glycerol-3-phosphate 3-phosphatidyltransferase synthesizes phosphatidylglycerophosphate (PGP). Sixth, phosphatidylglycerophosphatase and protein-tyrosine phosphatase dephosphorylates PGP to form phosphatidylglycerol (PG). Last, cardiolipin synthase catalyzes the synthesis of cardiolipin by transferring a phosphatidyl group from a second CDP-diacylglycerol to PG. It requires a divalent metal cation cofactor.

## References
PMID 15057822, PMID 22673903, PMID 15489334, PMID 15632090